Pathway: Biosynthesis of secondary metabolites - Haloimpatiens sporogenes
KEGG pathway hspg01110
Organism: Haloimpatiens sporogenes (Prokaryotes > Bacteria > Clostridia > Haloimpatiens)
The steps and any description are KEGG's general ones. This genome's genes are matched to them by orthology.
Only part of this genome's gene assignments is listed here.
Class: Pathway map

## Reactions
L-Glutamate <=> L-Glutamyl-tRNA(Glu). tRNA(Glu) + L-Glutamate + ATP <=> L-Glutamyl-tRNA(Glu) + Diphosphate + AMP (R05578, EC 6.1.1.17). Catalysed by glutamyl-tRNA synthetase: gltX (ACER0A_013750).
L-Methionine <=> S-Adenosyl-L-methionine. Orthophosphate + Diphosphate + S-Adenosyl-L-methionine <=> ATP + L-Methionine + H2O (R00177, EC 2.5.1.6). Catalysed by S-adenosylmethionine synthetase: metK (ACER0A_009880).
(2S,4S)-4-Hydroxy-2,3,4,5-tetrahydrodipicolinate <=> 2,3,4,5-Tetrahydrodipicolinate. 2,3,4,5-Tetrahydrodipicolinate + NAD+ + H2O <=> (2S,4S)-4-Hydroxy-2,3,4,5-tetrahydrodipicolinate + NADH + H+ (R04198, EC 1.17.1.8). Catalysed by 4-hydroxy-tetrahydrodipicolinate reductase: dapB (ACER0A_003460).
(2S,4S)-4-Hydroxy-2,3,4,5-tetrahydrodipicolinate <=> 2,3,4,5-Tetrahydrodipicolinate. 2,3,4,5-Tetrahydrodipicolinate + NADP+ + H2O <=> (2S,4S)-4-Hydroxy-2,3,4,5-tetrahydrodipicolinate + NADPH + H+ (R04199, EC 1.17.1.8). Catalysed by 4-hydroxy-tetrahydrodipicolinate reductase: dapB.
2-Dehydro-3-deoxy-D-arabino-heptonate 7-phosphate <=> 3-Dehydroquinate. 2-Dehydro-3-deoxy-D-arabino-heptonate 7-phosphate <=> 3-Dehydroquinate + Orthophosphate (R03083, EC 4.2.3.4). Catalysed by 3-dehydroquinate synthase: aroB (ACER0A_006035).
dTDP-glucose <=> dTDP-4-oxo-6-deoxy-D-glucose. dTDP-glucose <=> dTDP-4-oxo-6-deoxy-D-glucose + H2O (R06513, EC 4.2.1.46). Catalysed by dTDP-glucose 4,6-dehydratase: rfbB (ACER0A_002845).
Ammonia <=> L-Glutamine. L-Glutamine + H2O <=> L-Glutamate + Ammonia (R00256, EC 3.5.1.2). Catalysed by glutaminase: glsA (ACER0A_004055).
D-Glyceraldehyde 3-phosphate <=> Glycerone phosphate (R01015, EC 5.3.1.1). Catalysed by triosephosphate isomerase (TIM): tpiA (ACER0A_011235).
D-Glyceraldehyde 3-phosphate <=> 3-Phospho-D-glyceroyl phosphate. D-Glyceraldehyde 3-phosphate + Orthophosphate + NAD+ <=> 3-Phospho-D-glyceroyl phosphate + NADH + H+ (R01061, EC 1.2.1.12). Catalysed by glyceraldehyde 3-phosphate dehydrogenase (phosphorylating): gap (ACER0A_011245).
(S)-Malate <=> Fumarate. (S)-Malate <=> Fumarate + H2O (R01082, EC 4.2.1.2). Catalysed by fumarate hydratase subunit beta: ACER0A_012570.
Xanthosine 5'-phosphate <=> Xanthine. Xanthosine 5'-phosphate + Diphosphate <=> Xanthine + 5-Phospho-alpha-D-ribose 1-diphosphate (R02142, EC 2.4.2.8). Catalysed by hypoxanthine phosphoribosyltransferase: hpt (ACER0A_013260).
Ethanol <=> Acetaldehyde. Ethanol + NAD+ <=> Acetaldehyde + NADH + H+ (R00754, EC 1.1.1.1). Catalysed by acetaldehyde dehydrogenase / alcohol dehydrogenase: adhE (ACER0A_005860).
